One subsystem of AGORA2 Salmonella enterica subsp enterica serovar Typhimurium str 4 74, a genome-scale metabolic model of Salmonella enterica subsp enterica serovar Typhimurium str 4 74, version 2.01: 9 reactions and 17 genes.

- 2-Dehydro-3-deoxy-L-pentonate -> 2,5-Dioxopentanoate + H2O in the cytosol. 2-Dehydro-3-deoxy-L-arabinonate hydro-lyase (EC 4.2.1.43), encoded by WP_000048160.1 or AX02_RS15250. MetaNetX MNXR7131.
- L-ascorbate-6-phosphate + H2O -> 3-keto-L-gulonate-6-phosphate + H+ in the cytosol. L-ascorbate 6-phosphate lactonase (EC 3.1.1.-), encoded by AX02_RS02610. MetaNetX MNXR68413.
- D-Galactarate -> 5-Dehydro-4-deoxy-D-glucarate + H2O in the cytosol. galactarate dehydratase (EC 4.2.1.42), encoded by (WP_001574029.1 or AX02_RS21425) or (WP_000822145.1 or WP_000697840.1 or AX02_RS00230 or AX02_RS15190). MetaNetX MNXR2498.
- 5-Dehydro-4-deoxy-D-glucarate + H+ -> 2,5-Dioxopentanoate + CO2 + H2O in the cytosol. 5-Dehydro-4-deoxy-D-glucarate hydro-lyase (decarboxylating), irreversible, encoded by WP_000565905.1.
- 5-Dehydro-4-deoxy-D-glucarate -> 2-Hydroxy-3-oxopropanoate + Pyruvate in the cytosol. 5-dehydro-4-deoxyglucarate aldolase (EC 4.1.2.20), encoded by AX02_RS21420. MetaNetX MNXR2674.
- 2-Hydroxy-3-oxopropanoate + Pyruvate <-> 2-Dehydro-3-deoxy-D-glucarate in the cytosol. 2-dehydro-3-deoxyglucarate aldolase (EC 4.1.2.20), encoded by AX02_RS21420. MetaNetX MNXR6097.
- D-glucarate(2-) -> 5-Dehydro-4-deoxy-D-glucarate + H2O in the cytosol. glucarate dehydratase (EC 4.2.1.40), encoded by (WP_000107113.1 or WP_015690791.1 or AX02_RS19820) or WP_012601329.1. MetaNetX MNXR2675.
- D-glucarate(2-) -> 2-Dehydro-3-deoxy-D-glucarate + H2O in the cytosol. D-glucarate hydro-lyase (EC 4.2.1.40), encoded by (WP_015690791.1 or AX02_RS19820 or WP_000107113.1) or WP_012601329.1. MetaNetX MNXR17798.
- L-gulono-1,4-lactone + H2O <-> L-gulonate + H+ in the cytosol. L-Gulono-1,4-lactone lactonohydrolase, encoded by WP_000560527.1 or WP_000365078.1.

Genes: WP_000048160.1, AX02_RS15250, AX02_RS21420, AX02_RS02610, WP_000565905.1, WP_001574029.1, AX02_RS21425, WP_000822145.1, WP_000697840.1, AX02_RS00230, AX02_RS15190, WP_000107113.1, WP_015690791.1, AX02_RS19820, WP_012601329.1, WP_000560527.1, WP_000365078.1

Subsystem: Ascorbate and aldarate metabolism